A KEGG organism pathway
Organism: Ferrimonas balearica (Prokaryotes > Bacteria > other Gammaproteobacteria > Ferrimonas) (part 8 of 8)
The steps and any description are KEGG's general ones. This genome's genes are matched to them by orthology.

[Further reactions]
  Cys-Gly <=> Glycine + L-Cysteine. Cys-Gly + H2O <=> L-Cysteine + Glycine (R00899, EC 3.4.11.1, 3.4.11.2, 3.4.11.23, 3.4.13.-). Catalysed by leucyl aminopeptidase: Fbal_0908, Fbal_3068, Fbal_3258; aminopeptidase N: Fbal_1877; dipeptidase D: Fbal_0907; PepB aminopeptidase: Fbal_3209.
  Glutathione <=> (5-L-Glutamyl)-L-amino acid. Glutathione + L-Amino acid <=> Cys-Gly + (5-L-Glutamyl)-L-amino acid (R01262, EC 2.3.2.2). Catalysed by gamma-glutamyltranspeptidase / glutathione hydrolase: Fbal_1505, Fbal_2561, Fbal_3058.
  (5-L-Glutamyl)-L-amino acid <=> 5-Oxoproline. (5-L-Glutamyl)-L-amino acid <=> 5-Oxoproline + L-Amino acid (R03749, EC 4.3.2.9). Catalysed by gamma-glutamylcyclotransferase: Fbal_2422.
  Glutathione <=> R-S-Glutathione. RX + Glutathione <=> Halide + R-S-Glutathione (R03522, EC 2.5.1.18). Catalysed by glutathione S-transferase: Fbal_2964.
  R-S-Glutathione <=> R-S-Cysteinylglycine. R-S-Glutathione + H2O <=> R-S-Cysteinylglycine + L-Glutamate (R03916, EC 2.3.2.2). Catalysed by gamma-glutamyltranspeptidase / glutathione hydrolase: Fbal_1505, Fbal_2561, Fbal_3058.
  R-S-Cysteinylglycine <=> S-Substituted L-cysteine. R-S-Cysteinylglycine + H2O <=> S-Substituted L-cysteine + Glycine (R04951, EC 3.4.11.1, 3.4.11.2, 3.4.11.23, 3.4.13.-). Catalysed by leucyl aminopeptidase: Fbal_0908, Fbal_3068, Fbal_3258; aminopeptidase N: Fbal_1877; dipeptidase D: Fbal_0907; PepB aminopeptidase: Fbal_3209.
  Glutathione disulfide <=> Glutathione. 2 Glutathione + NADP+ <=> Glutathione disulfide + NADPH + H+ (R00115, EC 1.8.1.7). Catalysed by glutathione reductase (NADPH): Fbal_0055.
  Glutathione disulfide <=> Glutathione. Hydrogen peroxide + 2 Glutathione <=> Glutathione disulfide + 2 H2O (R00274, EC 1.11.1.9). Catalysed by glutathione peroxidase: Fbal_0691, Fbal_1894.
  Glutathione disulfide <=> Glutathione. 2 Glutathione + ROOH <=> Glutathione disulfide + H2O + ROH (R12578, EC 1.11.1.27). Catalysed by glutaredoxin/glutathione-dependent peroxiredoxin: Fbal_2362.
  Nitroalkane <=> Nitrite. Ethylnitronate + Oxygen + Reduced FMN <=> Acetaldehyde + Nitrite + FMN + H2O (R00025, EC 1.13.12.16). Catalysed by nitronate monooxygenase: Fbal_1556.
  4-Hydroxy-2-oxoglutarate <=> Glyoxylate. 4-Hydroxy-2-oxoglutarate <=> Pyruvate + Glyoxylate (R00470, EC 4.1.3.42). Catalysed by 2-dehydro-3-deoxyphosphogluconate aldolase / (4S)-4-hydroxy-2-oxoglutarate aldolase: Fbal_1962.
  L-Asparagine <=> L-Aspartate. ATP + L-Aspartate + Ammonia <=> AMP + Diphosphate + L-Asparagine (R00483, EC 6.3.1.1). Catalysed by aspartate--ammonia ligase: Fbal_0667.
  L-Asparagine <=> L-Aspartate. L-Asparagine + H2O <=> L-Aspartate + Ammonia (R00485, EC 3.5.1.1). Catalysed by L-asparaginase: Fbal_1952; L-asparaginase / beta-aspartyl-peptidase: Fbal_1441.
  L-Asparagine <=> L-Aspartate. ATP + L-Aspartate + L-Glutamine + H2O <=> AMP + Diphosphate + L-Asparagine + L-Glutamate (R00578, EC 6.3.5.4). Catalysed by asparagine synthase (glutamine-hydrolysing): Fbal_1219, Fbal_1244.
  ITP <=> IDP. ITP + H2O <=> IDP + Orthophosphate (R00719, EC 3.6.1.73). Catalysed by inosine/xanthosine triphosphatase: Fbal_3327.
  ITP <=> IMP. ITP + H2O <=> IMP + Diphosphate (R00720, EC 3.6.1.66). Catalysed by XTP/dITP diphosphohydrolase: Fbal_2948; nucleoside triphosphate diphosphatase: Fbal_0843.
  ITP <=> IDP. ATP + IDP <=> ADP + ITP (R00722, EC 2.7.4.6). Catalysed by nucleoside-diphosphate kinase: Fbal_2752.
  Ethanol <=> Acetaldehyde. Ethanol + NAD+ <=> Acetaldehyde + NADH + H+ (R00754, EC 1.1.1.1). Catalysed by S-(hydroxymethyl)glutathione dehydrogenase / alcohol dehydrogenase: Fbal_2057; acetaldehyde dehydrogenase / alcohol dehydrogenase: alcohol dehydrogenase AdhE; alcohol dehydrogenase: Fbal_2905.
  D-Ribose <=> D-Ribose 5-phosphate. ATP + D-Ribose <=> ADP + D-Ribose 5-phosphate (R01051, EC 2.7.1.15). Catalysed by ribokinase: Fbal_2712.
  ADP-ribose <=> D-Ribose 5-phosphate. ADP-ribose + H2O <=> AMP + D-Ribose 5-phosphate (R01054, EC 3.6.1.13, 3.6.1.-). Catalysed by ADP-ribose diphosphatase: Fbal_3286; ADP compounds hydrolase: Fbal_0225.
  Butanal <=> Butanoyl-CoA. Butanal + CoA + NAD+ <=> Butanoyl-CoA + NADH + H+ (R01172, EC 1.2.1.10). Catalysed by acetaldehyde dehydrogenase / alcohol dehydrogenase: alcohol dehydrogenase AdhE.
  O-Acetyl-L-homoserine <=> L-Homocysteine. O-Acetyl-L-homoserine + Hydrogen sulfide <=> L-Homocysteine + Acetate (R01287, EC 2.5.1.49). Catalysed by O-acetylhomoserine (thiol)-lyase: Fbal_3192.
  5-Methylcytosine <=> Thymine. 5-Methylcytosine + H2O <=> Thymine + Ammonia (R01411, EC 3.5.4.1). Catalysed by cytosine/creatinine deaminase: Fbal_2173.
  Cob(I)alamin <=> Cobamide coenzyme. ATP + Cob(I)alamin <=> Triphosphate + Cobamide coenzyme (R01492, EC 2.5.1.17). Catalysed by cob(I)alamin adenosyltransferase: Fbal_3005; cob(I)alamin adenosyltransferase: Fbal_3012.
  Deoxycytidine <=> dCMP. dCMP + H2O <=> Deoxycytidine + Orthophosphate (R01664, EC 3.1.3.5, 3.1.3.89, 3.1.3.-). Catalysed by 5'-nucleotidase: Fbal_1250; 5'/3'-nucleotidase: 5'-nucleotidase; 5'-deoxynucleotidase: Fbal_0710, Fbal_2374; pyrimidine 5'-nucleotidase: Fbal_1309.
  Pyridoxal <=> Pyridoxamine. Pyridoxamine + H2O + Oxygen <=> Pyridoxal + Ammonia + Hydrogen peroxide (R01710, EC 1.4.3.5). Catalysed by pyridoxamine 5'-phosphate oxidase: Fbal_1574.
  Pyridoxal <=> Pyridoxine. Pyridoxine + Oxygen <=> Pyridoxal + Hydrogen peroxide (R01711, EC 1.4.3.5). Catalysed by pyridoxamine 5'-phosphate oxidase: Fbal_1574.
  (R)-S-Lactoylglutathione <=> (R)-Lactate. (R)-S-Lactoylglutathione + H2O <=> Glutathione + (R)-Lactate (R01736, EC 3.1.2.6). Catalysed by hydroxyacylglutathione hydrolase: Fbal_1352, Fbal_1466.
  O-Acetyl-L-homoserine <=> L-Homoserine. Acetyl-CoA + L-Homoserine <=> CoA + O-Acetyl-L-homoserine (R01776, EC 2.3.1.31). Catalysed by homoserine O-succinyltransferase/O-acetyltransferase: Fbal_1013.
  D-Glucosamine <=> D-Glucosamine 6-phosphate. ATP + D-Glucosamine <=> ADP + D-Glucosamine 6-phosphate (R01961, EC 2.7.1.8). Catalysed by glucosamine kinase: Fbal_2921.
  O-Acetyl-L-homoserine <=> L-Homocysteine. O-Acetyl-L-homoserine + Thiosulfate + Thioredoxin + H+ <=> L-Homocysteine + Sulfite + Thioredoxin disulfide + Acetate (R02026). Catalysed by cystathionine gamma-synthase: Fbal_3513; O-acetylhomoserine (thiol)-lyase: Fbal_3192.
  Mannitol <=> D-Mannitol 1-phosphate. D-Mannitol 1-phosphate + H2O <=> Mannitol + Orthophosphate (R02167, EC 3.1.3.22). Catalysed by mannitol-1-/sugar-/sorbitol-6-/2-deoxyglucose-6-phosphatase: Fbal_0374.
  Arachidonate <=> Phosphatidylcholine. Phosphatidylcholine + H2O <=> 1-Acyl-sn-glycero-3-phosphocholine + Arachidonate (R01317, EC 3.1.1.4). Catalysed by phospholipase A1/A2: Fbal_2460.
  Nicotinamide-beta-riboside <=> Nicotinamide. Nicotinamide-beta-riboside + Orthophosphate <=> Nicotinamide + alpha-D-Ribose 1-phosphate (R02294, EC 2.4.2.1). Catalysed by purine-nucleoside phosphorylase: Fbal_1222; purine-nucleoside phosphorylase: Fbal_2102, Fbal_2854.
  Nicotinamide-beta-riboside <=> Nicotinamide D-ribonucleotide. Nicotinamide D-ribonucleotide + H2O <=> Nicotinamide-beta-riboside + Orthophosphate (R02323, EC 3.1.3.5). Catalysed by 5'-nucleotidase: Fbal_1250; 5'/3'-nucleotidase: 5'-nucleotidase.
  Nicotinamide D-ribonucleotide <=> NAD+. NAD+ + H2O <=> AMP + Nicotinamide D-ribonucleotide (R00103, EC 3.6.1.9). Catalysed by nucleoside triphosphate diphosphatase: Fbal_0843.
  Nicotinamide D-ribonucleotide <=> NAD+. ATP + Nicotinamide D-ribonucleotide <=> Diphosphate + NAD+ (R00137, EC 2.7.7.18). Catalysed by nicotinate-nucleotide adenylyltransferase: Fbal_0822.
  Deoxycytidine <=> Deoxyuridine. Deoxycytidine + H2O <=> Deoxyuridine + Ammonia (R02485, EC 3.5.4.5). Catalysed by cytidine deaminase: Fbal_1401.
  Deoxyuridine <=> dUMP. ATP + Deoxyuridine <=> ADP + dUMP (R02099, EC 2.7.1.21). Catalysed by thymidine kinase: Fbal_0983.
  Deoxyuridine <=> dUMP. dUMP + H2O <=> Deoxyuridine + Orthophosphate (R02102, EC 3.1.3.5, 3.1.3.89, 3.1.3.-). Catalysed by 5'-nucleotidase: Fbal_1250; 5'/3'-nucleotidase: 5'-nucleotidase; 5'-deoxynucleotidase: Fbal_0710, Fbal_2374; pyrimidine 5'-nucleotidase: Fbal_1309.
  Deoxyuridine <=> Uracil. Deoxyuridine + Orthophosphate <=> Uracil + 2-Deoxy-D-ribose 1-phosphate (R02484, EC 2.4.2.3, 2.4.2.4, 2.4.2.1). Catalysed by uridine phosphorylase: Fbal_0543, Fbal_3313; thymidine phosphorylase: Fbal_2856; purine-nucleoside phosphorylase: Fbal_1222; purine-nucleoside phosphorylase: Fbal_2102, Fbal_2854.
  (R)-S-Lactoylglutathione <=> Methylglyoxal. (R)-S-Lactoylglutathione <=> Glutathione + Methylglyoxal (R02530, EC 4.4.1.5). Catalysed by lactoylglutathione lyase: Fbal_2002.
  N-Trimethyl-2-aminoethylphosphonate <=> CMP-N-trimethyl-2-aminoethylphosphonate. CTP + N-Trimethyl-2-aminoethylphosphonate <=> Diphosphate + CMP-N-trimethyl-2-aminoethylphosphonate (R02590, EC 2.7.7.15). Catalysed by choline-phosphate cytidylyltransferase: Fbal_0144.
  beta-D-Fructose 6-phosphate <=> alpha-D-Glucose 6-phosphate. alpha-D-Glucose 6-phosphate <=> beta-D-Fructose 6-phosphate (R02740, EC 5.3.1.9). Catalysed by glucose-6-phosphate isomerase: Fbal_0773.
  2-Deoxy-D-ribose 1-phosphate <=> 2-Deoxy-D-ribose 5-phosphate (R02749, EC 5.4.2.7). Catalysed by phosphopentomutase: Fbal_2855.
  2-Deoxy-D-ribose 5-phosphate <=> D-Glyceraldehyde 3-phosphate. 2-Deoxy-D-ribose 5-phosphate <=> D-Glyceraldehyde 3-phosphate + Acetaldehyde (R01066, EC 4.1.2.4). Catalysed by deoxyribose-phosphate aldolase: Fbal_2857.
  2-Deoxy-D-ribose 5-phosphate <=> Deoxyribose. 2-Deoxy-D-ribose 5-phosphate + ADP <=> Deoxyribose + ATP (R02750, EC 2.7.1.15). Catalysed by ribokinase: Fbal_2712.
  3-Oxoacyl-[acyl-carrier protein] <=> (3R)-3-Hydroxyacyl-[acyl-carrier protein]. (3R)-3-Hydroxyacyl-[acyl-carrier protein] + NADP+ <=> 3-Oxoacyl-[acyl-carrier protein] + NADPH + H+ (R02767, EC 1.1.1.100). Catalysed by 3-oxoacyl-[acyl-carrier protein] reductase: Fbal_1024, Fbal_1397.
  (3R)-3-Hydroxyacyl-[acyl-carrier protein] <=> trans-2,3-Dehydroacyl-[acyl-carrier protein]. (3R)-3-Hydroxyacyl-[acyl-carrier protein] <=> trans-2,3-Dehydroacyl-[acyl-carrier protein] + H2O (R10208, EC 4.2.1.59). Catalysed by 3-hydroxyacyl-[acyl-carrier protein] dehydratase / trans-2-decenoyl-[acyl-carrier protein] isomerase: Fbal_1895; 3-hydroxyacyl-[acyl-carrier-protein] dehydratase: Fbal_0963.
  UDP-N-acetylmuramoyl-L-alanine <=> UDP-N-acetylmuramoyl-L-alanyl-D-glutamate. ATP + UDP-N-acetylmuramoyl-L-alanine + D-Glutamate <=> ADP + Orthophosphate + UDP-N-acetylmuramoyl-L-alanyl-D-glutamate (R02783, EC 6.3.2.9). Catalysed by UDP-N-acetylmuramoylalanine--D-glutamate ligase: Fbal_0344.
  UDP-N-acetylmuramoyl-L-alanyl-gamma-D-glutamyl-L-lysine <=> UDPMurNAc(oyl-L-Ala-D-gamma-Glu-L-Lys-D-Ala-D-Ala). ATP + UDP-N-acetylmuramoyl-L-alanyl-gamma-D-glutamyl-L-lysine + D-Alanyl-D-alanine <=> ADP + Orthophosphate + UDPMurNAc(oyl-L-Ala-D-gamma-Glu-L-Lys-D-Ala-D-Ala) (R04573, EC 6.3.2.10). Catalysed by UDP-N-acetylmuramoyl-tripeptide--D-alanyl-D-alanine ligase: Fbal_0342.
  UDPMurNAc(oyl-L-Ala-D-gamma-Glu-L-Lys-D-Ala-D-Ala) <=> MurAc(oyl-L-Ala-D-gamma-Glu-L-Lys-D-Ala-D-Ala)-diphospho-undecaprenol. UDPMurNAc(oyl-L-Ala-D-gamma-Glu-L-Lys-D-Ala-D-Ala) + di-trans,poly-cis-Undecaprenyl phosphate <=> UMP + MurAc(oyl-L-Ala-D-gamma-Glu-L-Lys-D-Ala-D-Ala)-diphospho-undecaprenol (R05629, EC 2.7.8.13). Catalysed by phospho-N-acetylmuramoyl-pentapeptide-transferase: Fbal_0343.
  MurAc(oyl-L-Ala-D-gamma-Glu-L-Lys-D-Ala-D-Ala)-diphospho-undecaprenol <=> Undecaprenyl-diphospho-N-acetylmuramoyl-(N-acetylglucosamine)-L-alanyl-gamma-D-glutamyl-L-lysyl-D-alanyl-D-alanine. MurAc(oyl-L-Ala-D-gamma-Glu-L-Lys-D-Ala-D-Ala)-diphospho-undecaprenol + UDP-N-acetyl-alpha-D-glucosamine <=> Undecaprenyl-diphospho-N-acetylmuramoyl-(N-acetylglucosamine)-L-alanyl-gamma-D-glutamyl-L-lysyl-D-alanyl-D-alanine + UDP (R05662, EC 2.4.1.227). Catalysed by UDP-N-acetylglucosamine--N-acetylmuramyl-(pentapeptide) pyrophosphoryl-undecaprenol N-acetylglucosamine transferase: Fbal_0346.
  XTP <=> Xanthosine 5'-phosphate. XTP + H2O <=> Xanthosine 5'-phosphate + Diphosphate (R02720, EC 3.6.1.66). Catalysed by XTP/dITP diphosphohydrolase: Fbal_2948.
  Pantetheine <=> Pantetheine 4'-phosphate. ATP + Pantetheine <=> ADP + Pantetheine 4'-phosphate (R02971, EC 2.7.1.33). Catalysed by type I pantothenate kinase: Fbal_0243.
  N-Formyl-L-aspartate <=> L-Aspartate. N-Formyl-L-aspartate + H2O <=> Formate + L-Aspartate (R00526, EC 3.5.1.15). Catalysed by aspartoacylase: Fbal_2465.
  UDP-N-acetylmuramoyl-L-alanine <=> UDP-N-acetylmuramate. ATP + UDP-N-acetylmuramate + L-Alanine <=> ADP + Orthophosphate + UDP-N-acetylmuramoyl-L-alanine (R03193, EC 6.3.2.8). Catalysed by UDP-N-acetylmuramate--alanine ligase: Fbal_0347.
  O-Acetyl-L-homoserine <=> L-Cystathionine. O-Acetyl-L-homoserine + L-Cysteine <=> L-Cystathionine + Acetate (R03217, EC 2.5.1.48). Catalysed by cystathionine gamma-synthase: Fbal_3513.
  Pseudouridine <=> Pseudouridine 5'-phosphate. ATP + Pseudouridine <=> ADP + Pseudouridine 5'-phosphate (R03315, EC 2.7.1.83). Catalysed by pseudouridine kinase: Fbal_0379.
  2',3'-Cyclic AMP <=> 3'-AMP. 2',3'-Cyclic AMP + H2O <=> 3'-AMP (R03537, EC 3.1.4.16). Catalysed by 2',3'-cyclic-nucleotide 2'-phosphodiesterase / 3'-nucleotidase: Fbal_1345.
  3'-AMP <=> Adenosine. 3'-AMP + H2O <=> Adenosine + Orthophosphate (R01562, EC 3.1.3.6). Catalysed by 2',3'-cyclic-nucleotide 2'-phosphodiesterase / 3'-nucleotidase: Fbal_1345; 5'/3'-nucleotidase: 5'-nucleotidase.
  2',3'-Cyclic UMP <=> 3'-UMP. 2',3'-Cyclic UMP + H2O <=> 3'-UMP (R03538, EC 3.1.4.16). Catalysed by 2',3'-cyclic-nucleotide 2'-phosphodiesterase / 3'-nucleotidase: Fbal_1345.
  3'-UMP <=> Uridine. 3'-UMP + H2O <=> Uridine + Orthophosphate (R01877, EC 3.1.3.6). Catalysed by 2',3'-cyclic-nucleotide 2'-phosphodiesterase / 3'-nucleotidase: Fbal_1345; 5'/3'-nucleotidase: 5'-nucleotidase.
  Carbamate <=> Carbamoyl phosphate. ATP + Carbamate <=> ADP + Carbamoyl phosphate (R01395, EC 6.3.5.5). Catalysed by carbamoyl-phosphate synthase large subunit: Fbal_2884; carbamoyl-phosphate synthase small subunit: Fbal_2885.
  L-Selenocysteine <=> L-Alanine + Hydrogen selenide. L-Selenocysteine + Reduced acceptor <=> Hydrogen selenide + L-Alanine + Acceptor (R03599, EC 4.4.1.16). Catalysed by cysteine desulfurase / selenocysteine lyase: Fbal_3329.
  Hydrogen selenide <=> Selenophosphoric acid. ATP + Hydrogen selenide + H2O <=> AMP + Selenophosphoric acid + Orthophosphate (R03595, EC 2.7.9.3). Catalysed by selenide, water dikinase: Fbal_0228.
  Linoleate <=> Phosphatidylcholine. Phosphatidylcholine + H2O <=> 1-Acyl-sn-glycero-3-phosphocholine + Linoleate (R07064, EC 3.1.1.4). Catalysed by phospholipase A1/A2: Fbal_2460.
  Glutaminyl-tRNA <=> L-Glutamine. ATP + L-Glutamine + tRNA(Gln) <=> AMP + Diphosphate + Glutaminyl-tRNA (R03652, EC 6.1.1.18). Catalysed by glutaminyl-tRNA synthetase: Fbal_1370.
  2',3'-Cyclic CMP <=> 3'-CMP. 2',3'-Cyclic CMP + H2O <=> 3'-CMP (R03929, EC 3.1.4.16). Catalysed by 2',3'-cyclic-nucleotide 2'-phosphodiesterase / 3'-nucleotidase: Fbal_1345.
  3'-CMP <=> Cytidine. 3'-CMP + H2O <=> Cytidine + Orthophosphate (R02370, EC 3.1.3.6). Catalysed by 2',3'-cyclic-nucleotide 2'-phosphodiesterase / 3'-nucleotidase: Fbal_1345; 5'/3'-nucleotidase: 5'-nucleotidase.
  3-Hydroxyisovaleryl-CoA <=> 3-Methylcrotonyl-CoA. 3-Hydroxyisovaleryl-CoA <=> 3-Methylcrotonyl-CoA + H2O (R04137, EC 4.2.1.17). Catalysed by 3-hydroxyacyl-CoA dehydrogenase / enoyl-CoA hydratase / 3-hydroxybutyryl-CoA epimerase: 3-hydroxyacyl-CoA dehydrogenase; 3-hydroxyacyl-CoA dehydrogenase / enoyl-CoA hydratase / 3-hydroxybutyryl-CoA epimerase / enoyl-CoA isomerase: Fbal_0012.
  Globoside <=> alpha-D-Galactosyl-(1->4)-beta-D-galactosyl-(1->4)-beta-D-glucosyl-(1<->1)-ceramide. alpha-D-Galactosyl-(1->4)-beta-D-galactosyl-(1->4)-beta-D-glucosyl-(1<->1)-ceramide + N-Acetyl-D-galactosamine <=> Globoside + H2O (R04184, EC 3.2.1.52). Catalysed by hexosaminidase: Fbal_2922.
  (2S,3S)-3-Hydroxy-2-methylbutanoyl-CoA <=> 2-Methylacetoacetyl-CoA. (2S,3S)-3-Hydroxy-2-methylbutanoyl-CoA + NAD+ <=> 2-Methylacetoacetyl-CoA + NADH + H+ (R04203, EC 1.1.1.35). Catalysed by 3-hydroxyacyl-CoA dehydrogenase / enoyl-CoA hydratase / 3-hydroxybutyryl-CoA epimerase: 3-hydroxyacyl-CoA dehydrogenase; 3-hydroxyacyl-CoA dehydrogenase / enoyl-CoA hydratase / 3-hydroxybutyryl-CoA epimerase / enoyl-CoA isomerase: Fbal_0012.
  (2S,3S)-3-Hydroxy-2-methylbutanoyl-CoA <=> 2-Methylbut-2-enoyl-CoA. (2S,3S)-3-Hydroxy-2-methylbutanoyl-CoA <=> 2-Methylbut-2-enoyl-CoA + H2O (R04204, EC 4.2.1.17). Catalysed by 3-hydroxyacyl-CoA dehydrogenase / enoyl-CoA hydratase / 3-hydroxybutyryl-CoA epimerase: 3-hydroxyacyl-CoA dehydrogenase; 3-hydroxyacyl-CoA dehydrogenase / enoyl-CoA hydratase / 3-hydroxybutyryl-CoA epimerase / enoyl-CoA isomerase: Fbal_0012.
  2-Methylbut-2-enoyl-CoA <=> (S)-2-Methylbutanoyl-CoA. (S)-2-Methylbutanoyl-CoA + Acceptor <=> 2-Methylbut-2-enoyl-CoA + Reduced acceptor (R03172, EC 1.3.8.7). Catalysed by acyl-CoA dehydrogenase: Fbal_3171.
  N-Acetyl-D-galactosaminyl-(N-acetylneuraminyl)-D-galactosyl-D-glucosylceramide <=> GM3. N-Acetyl-D-galactosaminyl-(N-acetylneuraminyl)-D-galactosyl-D-glucosylceramide + H2O <=> GM3 + N-Acetyl-D-galactosamine (R04586, EC 3.2.1.52). Catalysed by hexosaminidase: Fbal_2922.
  L-Selenocysteine <=> L-Selenocystathionine. O-Phosphorylhomoserine + L-Selenocysteine <=> L-Selenocystathionine + Orthophosphate (R04944, EC 2.5.1.48). Catalysed by cystathionine gamma-synthase: Fbal_3513.
  L-Selenocystathionine <=> Selenohomocysteine. L-Selenocystathionine + H2O <=> Selenohomocysteine + Ammonia + Pyruvate (R04941, EC 4.4.1.13). Catalysed by cysteine-S-conjugate beta-lyase: Fbal_1622.
  Selenohomocysteine <=> L-Selenomethionine. Selenohomocysteine + 5-Methyltetrahydropteroyltri-L-glutamate <=> L-Selenomethionine + Tetrahydropteroyltri-L-glutamate (R09365, EC 2.1.1.13). Catalysed by 5-methyltetrahydrofolate--homocysteine methyltransferase: Fbal_3020.
  L-Selenomethionine <=> Methaneselenol. L-Selenomethionine + H2O <=> Methaneselenol + Ammonia + 2-Oxobutanoate (R04770, EC 4.4.1.11). Catalysed by methionine-gamma-lyase: Fbal_2581.
  L-Selenomethionine <=> Selenomethionyl-tRNA(Met). ATP + L-Selenomethionine + tRNA(Met) <=> AMP + Diphosphate + Selenomethionyl-tRNA(Met) (R04773, EC 6.1.1.10). Catalysed by methionyl-tRNA synthetase: Fbal_1856.
  L-Selenocysteine <=> L-Selenocystathionine. O-Succinyl-L-homoserine + L-Selenocysteine <=> L-Selenocystathionine + Succinate (R04946, EC 2.5.1.48). Catalysed by cystathionine gamma-synthase: Fbal_3513.
  GA2 <=> Lactosylceramide. GA2 + H2O <=> Lactosylceramide + N-Acetyl-D-galactosamine (R03492, EC 3.2.1.52). Catalysed by hexosaminidase: Fbal_2922.
  2',3'-Cyclic GMP <=> Guanosine 3'-phosphate. 2',3'-Cyclic GMP + H2O <=> Guanosine 3'-phosphate (R05135, EC 3.1.4.16). Catalysed by 2',3'-cyclic-nucleotide 2'-phosphodiesterase / 3'-nucleotidase: Fbal_1345.
  Guanosine 3'-phosphate <=> Guanosine. Guanosine 3'-phosphate + H2O <=> Guanosine + Orthophosphate (R02148, EC 3.1.3.6). Catalysed by 2',3'-cyclic-nucleotide 2'-phosphodiesterase / 3'-nucleotidase: Fbal_1345; 5'/3'-nucleotidase: 5'-nucleotidase.
  trans-3-Chloroallyl aldehyde <=> trans-3-Chloro-2-propene-1-ol. trans-3-Chloro-2-propene-1-ol + NAD+ <=> trans-3-Chloroallyl aldehyde + NADH + H+ (R05233, EC 1.1.1.1). Catalysed by S-(hydroxymethyl)glutathione dehydrogenase / alcohol dehydrogenase: Fbal_2057; acetaldehyde dehydrogenase / alcohol dehydrogenase: alcohol dehydrogenase AdhE; alcohol dehydrogenase: Fbal_2905.
  cis-3-Chloroallyl aldehyde <=> cis-3-Chloro-2-propene-1-ol. cis-3-Chloro-2-propene-1-ol + NAD+ <=> cis-3-Chloroallyl aldehyde + NADH + H+ (R05234, EC 1.1.1.1). Catalysed by S-(hydroxymethyl)glutathione dehydrogenase / alcohol dehydrogenase: Fbal_2057; acetaldehyde dehydrogenase / alcohol dehydrogenase: alcohol dehydrogenase AdhE; alcohol dehydrogenase: Fbal_2905.
  Reduced riboflavin <=> Riboflavin. Reduced riboflavin + NADP+ <=> Riboflavin + NADPH + H+ (R05707, EC 1.5.1.41). Catalysed by NAD(P)H-flavin reductase: Fbal_3571.
  L-Allothreonine <=> Glycine. L-Allothreonine <=> Glycine + Acetaldehyde (R06171, EC 4.1.2.48). Catalysed by threonine aldolase: Fbal_2935.
  1-(1-Alkenyl)-sn-glycero-3-phosphoethanolamine <=> O-1-Alk-1-enyl-2-acyl-sn-glycero-3-phosphoethanolamine. O-1-Alk-1-enyl-2-acyl-sn-glycero-3-phosphoethanolamine + H2O <=> 1-(1-Alkenyl)-sn-glycero-3-phosphoethanolamine + Carboxylate (R07379, EC 3.1.1.4). Catalysed by phospholipase A1/A2: Fbal_2460.
  Reduced riboflavin <=> Riboflavin. Reduced riboflavin + NAD+ <=> Riboflavin + NADH + H+ (R09750, EC 1.5.1.41). Catalysed by NAD(P)H-flavin reductase: Fbal_3571.
  (S)-2-Aminobutanoate <=> 2-Oxobutanoate. (S)-2-Aminobutanoate + 2-Oxoglutarate <=> 2-Oxobutanoate + L-Glutamate (R10991, EC 2.6.1.42). Catalysed by branched-chain amino acid aminotransferase: Fbal_3648.
  (S)-2-Aminobutanoate <=> gamma-L-Glutamyl-L-2-aminobutyrate. ATP + L-Glutamate + (S)-2-Aminobutanoate <=> ADP + Orthophosphate + gamma-L-Glutamyl-L-2-aminobutyrate (R10993, EC 6.3.2.2). Catalysed by glutamate---cysteine ligase: Fbal_0869.
  gamma-L-Glutamyl-L-2-aminobutyrate <=> Ophthalmate. ATP + gamma-L-Glutamyl-L-2-aminobutyrate + Glycine <=> ADP + Orthophosphate + Ophthalmate (R10994, EC 6.3.2.3). Catalysed by glutathione synthase: Fbal_0595; glutathione synthase: Fbal_2048.
  H. pylori KDO2-lipid IVA <=> Stearoyl-KDO2-lipid IVA. Octadecanoyl-[acyl-carrier protein] + H. pylori KDO2-lipid IVA <=> Stearoyl-KDO2-lipid IVA + Acyl-carrier protein (R12193, EC 2.3.1.-). Catalysed by Kdo2-lipid IVA lauroyltransferase/acyltransferase: Fbal_0558.
  Acyl-[acyl-carrier protein] <=> Acyl phosphate. Acyl-[acyl-carrier protein] + Orthophosphate <=> Acyl phosphate + Acyl-carrier protein (R12240, EC 2.3.1.274). Catalysed by phosphate acyltransferase: Fbal_1394.
  Acyl-[acyl-carrier protein] + Malonyl-[acyl-carrier protein] <=> 3-Oxoacyl-[acyl-carrier protein] + CO2 + Acyl-carrier protein (R02768, EC 2.3.1.179, 2.3.1.41). Catalysed by 3-oxoacyl-[acyl-carrier-protein] synthase I: Fbal_2615; 3-oxoacyl-[acyl-carrier-protein] synthase II: Fbal_1399.

[Other genes on the map]
  Fbal_1903: cytochrome c oxidase, cbb3-type, subunit I [K00404; EC 7.1.1.9]
  Fbal_1904: cytochrome c oxidase, cbb3-type, subunit II [K00405]
  Fbal_1906: cytochrome c oxidase, cbb3-type, subunit III [K00406]
  Fbal_1905: Cbb3-type cytochrome oxidase component [K00407]
  Fbal_3421: ubiquinol-cytochrome c reductase, iron-sulfur subunit [K00411; EC 7.1.1.8]
  Fbal_3420: Cytochrome b/b6 domain protein [K00412]
  Fbal_3419: cytochrome c1 [K00413]
  Fbal_2693: cyd operon protein YbgT [K00424; EC 7.1.1.7]
  Fbal_0232: Delta-9 acyl-phospholipid desaturase [K00507; EC 1.14.19.1]
  Fbal_3792: ATP synthase F0, A subunit [K02108]
  Fbal_3790: ATP synthase F0 subcomplex B subunit [K02109]
  Fbal_3791: ATP synthase F0 subcomplex C subunit [K02110]
  Fbal_3788: ATP synthase F1, alpha subunit [K02111; EC 7.1.2.2, 7.2.2.1]
  Fbal_3786: ATP synthase F1 subcomplex beta subunit [K02112; EC 7.1.2.2, 7.2.2.1]
  Fbal_3789: ATP synthase F1 subcomplex delta subunit [K02113]
  Fbal_3785: ATP synthase F1 subcomplex epsilon subunit [K02114]
  Fbal_3787: ATP synthase F1 subcomplex gamma subunit [K02115]
  Fbal_0187: cytochrome c oxidase assembly protein CtaG/Cox11 [K02258]
  Fbal_0186: cytochrome c oxidase, subunit I [K02274; EC 7.1.1.9]
  Fbal_2043: cytochrome c oxidase, subunit I [K02274; EC 7.1.1.9]
  Fbal_0185: cytochrome c oxidase, subunit II [K02275; EC 7.1.1.9]
  Fbal_2044: cytochrome c oxidase subunit II [K02275; EC 7.1.1.9]
  Fbal_0188: Cytochrome-c oxidase [K02276; EC 7.1.1.9]
  Fbal_2041: cytochrome c oxidase subunit III [K02276; EC 7.1.1.9]
  Fbal_2042: cytochrome c oxidase subunit III [K02276; EC 7.1.1.9]
  Fbal_2040: conserved hypothetical protein [K02277; EC 7.1.1.9]
  Fbal_2195: trimethylamine-N-oxide reductase c-type cytochrome TorC [K03532]
  Fbal_2193: cytoplasmic chaperone TorD family protein [K03533]
  Fbal_0340: peptidoglycan synthetase FtsI [K03587; EC 3.4.16.4]
  Fbal_2928: FAD-dependent pyridine nucleotide-disulfide oxidoreductase [K03885; EC 1.6.5.9]
  Fbal_3205: penicillin-binding protein 1B [K05365; EC 2.4.99.28, 3.4.16.4]
  Fbal_0315: penicillin-binding protein, 1A family [K05366; EC 2.4.99.28, 3.4.16.4]
  Fbal_0819: penicillin-binding protein 2 [K05515; EC 3.4.16.4]
  Fbal_0815: penicillin-binding protein 6 [K07258; EC 3.4.16.4]
  Fbal_1929: D-alanyl-D-alaninecarboxypeptidase/D-alanyl-D-al anine-endopeptidase [K07259; EC 3.4.16.4, 3.4.21.-]
  Fbal_0807: cytochrome c class I [K08738]
  Fbal_0921: Sterol-binding domain protein [K24843]

Name of this pathway: Metabolic pathways - Ferrimonas balearica
KEGG pathway fbl01100

[Modules complete in this genome]
  Valine/isoleucine biosynthesis, pyruvate => valine / 2-oxobutanoate => isoleucine (M00019)
  Serine biosynthesis, glycerate-3P => serine (M00020)
  Cysteine biosynthesis, serine => cysteine (M00021)
  Shikimate pathway, phosphoenolpyruvate + erythrose-4P => chorismate (M00022)
  Tryptophan biosynthesis, chorismate => tryptophan (M00023)
  Riboflavin biosynthesis, plants and bacteria, GTP => riboflavin/FMN/FAD (M00125)
  Tetrahydrofolate biosynthesis, GTP => THF (M00126)
  Histidine biosynthesis, PRPP => histidine (M00026)
  Thiamine biosynthesis, prokaryotes, AIR (+ DXP/tyrosine) => TMP/TPP (M00127)
  De novo purine biosynthesis, PRPP + glutamine => IMP (M00048)
  Adenine ribonucleotide biosynthesis, IMP => ADP,ATP (M00049)
  Guanine ribonucleotide biosynthesis, IMP => GDP,GTP (M00050)
  De novo pyrimidine biosynthesis, glutamine (+ PRPP) => UMP (M00051)
  Pyrimidine ribonucleotide biosynthesis, UMP => UDP/UTP,CDP/CTP (M00052)
  Cytochrome c oxidase, cbb3-type (M00156)
  Deoxyribonucleotide biosynthesis, ADP/GDP/CDP/UDP => dATP/dGTP/dCTP/dUTP (M00053)
  Leucine degradation, leucine => acetoacetate + acetyl-CoA (M00036)
  beta-Oxidation, acyl-CoA synthesis (M00086)
  Polyamine biosynthesis, arginine => agmatine => putrescine => spermidine (M00133)
  KDO2-lipid A biosynthesis, Raetz pathway, LpxL-LpxM type (M00060)
  CMP-KDO biosynthesis, ribulose-5P => CMP-KDO (M00063)
  C1-unit interconversion, prokaryotes (M00140)
  Cytochrome bd ubiquinol oxidase (M00153)
  Histidine degradation, histidine => N-formiminoglutamate => glutamate (M00045)
  Succinate dehydrogenase, prokaryotes (M00149)
  Citrate cycle, first carbon oxidation, oxaloacetate => 2-oxoglutarate (M00010)
  Citrate cycle, second carbon oxidation, 2-oxoglutarate => oxaloacetate (M00011)
  Glyoxylate cycle (M00012)
  Glycolysis, core module involving three-carbon compounds (M00002)
  Gluconeogenesis, oxaloacetate => fructose-6P (M00003)
  Pentose phosphate pathway (Pentose phosphate cycle) (M00004)
  PRPP biosynthesis, ribose-5P => PRPP (M00005)
  Pentose phosphate pathway, oxidative phase, glucose-6P => ribulose-5P (M00006)
  NAD biosynthesis, aspartate => quinolinate => NAD (M00115)
  Menaquinone biosynthesis, chorismate (+ polyprenyl-PP) => menaquinol (M00116)
  Ubiquinone biosynthesis, prokaryotes, chorismate (+ polyprenyl-PP) => ubiquinol (M00117)
  Glutathione biosynthesis, glutamate => glutathione (M00118)
  Pantothenate biosynthesis, valine/L-aspartate => pantothenate (M00119)
  Pentose phosphate pathway, non-oxidative phase, fructose-6P => ribose-5P (M00007)
  Entner-Doudoroff pathway, glucose-6P => glyceraldehyde-3P + pyruvate (M00008)
  Citrate cycle (TCA cycle, Krebs cycle) (M00009)
  Proline biosynthesis, glutamate => proline (M00015)
  Lysine biosynthesis, succinyl-DAP pathway, aspartate => lysine (M00016)
  Methionine biosynthesis, aspartate => homoserine => methionine (M00017)
  Threonine biosynthesis, aspartate => homoserine => threonine (M00018)
  Coenzyme A biosynthesis, pantothenate => CoA (M00120)
  Heme biosynthesis, plants and bacteria, glutamate => heme (M00121)
  Biotin biosynthesis, pimeloyl-ACP/CoA => biotin (M00123)
  Pyridoxal phosphate biosynthesis, erythrose-4P => pyridoxal-P (M00124)
  Assimilatory sulfate reduction, sulfate => H2S (M00176)
  Cytochrome bc1 complex respiratory unit (M00151)
  Cytochrome c oxidase, prokaryotes (M00155)
  UDP-Glc biosynthesis, Glc => UDP-Glc (M00549)
  Glycine cleavage system (M00621)
  Isoleucine biosynthesis, threonine => 2-oxobutanoate => isoleucine (M00570)
  F-type ATPase, prokaryotes and chloroplasts (M00157)
  Phosphate acetyltransferase-acetate kinase pathway, acetyl-CoA => acetate (M00579)
  Leucine biosynthesis, 2-oxoisovalerate => 2-oxoisocaproate (M00432)
  Fatty acid biosynthesis, initiation (M00082)
  Fatty acid biosynthesis, elongation (M00083)
  CAM (Crassulacean acid metabolism), dark (M00168)
  Pyruvate oxidation, pyruvate => acetyl-CoA (M00307)
  beta-Oxidation (M00087)
  Phosphatidylethanolamine (PE) biosynthesis, PA => PS => PE (M00093)
  Arginine biosynthesis, ornithine => arginine (M00844)
  dTDP-L-Rha biosynthesis, Glc-1P => dTDP-L-Rha (M00793)
  Lipoic acid biosynthesis, plants and bacteria, octanoyl-ACP => dihydrolipoyl-E2/H (M00881)
  Molybdenum cofactor biosynthesis, GTP => molybdenum cofactor (M00880)
  Pyrimidine deoxyribonucleotide biosynthesis, UDP => dTTP (M00938)
  Hydroxyproline degradation, trans-4-hydroxy-L-proline => 2-oxoglutarate (M00948)
  Proline degradation, proline => glutamate (M00970)
  UDP-GlcNAc biosynthesis, prokaryotes, Fru-6P => UDP-GlcNAc (M00909)
  Ubiquinone biosynthesis, O2-independent, prokaryotes, chorismate (+ polyprenyl-PP) => ubiquinol (M00989)
  UDP-MurNAc biosynthesis, Fru-6P => UDP-MurNAc (M00995)
  PreQ1 biosynthesis, GTP => 7-Aminomethyl-7-deazaguanine (M00988)
  UDP-GlcA/GalA biosynthesis, UDP-Glc => UDP-GlcA => UDP-GalA (M00999)
  UDP-MurNAc biosynthesis, anhMurNAc => UDP-MurNAc (M00996)
  Methylcitrate cycle (M00982)
  Sulfur reduction, sulfur => sulfide (M00986)

[Related pathways]
  Glycolysis / Gluconeogenesis; Citrate cycle (TCA cycle); Pentose phosphate pathway; Pentose and glucuronate interconversions; Fructose and mannose metabolism; Galactose metabolism; Ascorbate and aldarate metabolism; Fatty acid biosynthesis; Fatty acid degradation; Ubiquinone and other terpenoid-quinone biosynthesis; Oxidative phosphorylation; Arginine biosynthesis; Purine metabolism; Pyrimidine metabolism; Alanine, aspartate and glutamate metabolism; Glycine, serine and threonine metabolism; Monobactam biosynthesis; Cysteine and methionine metabolism; Valine, leucine and isoleucine degradation; Valine, leucine and isoleucine biosynthesis; Lysine biosynthesis; Lysine degradation; Arginine and proline metabolism; Carbapenem biosynthesis; Histidine metabolism; Tyrosine metabolism; Phenylalanine metabolism; Benzoate degradation; Tryptophan metabolism; Phenylalanine, tyrosine and tryptophan biosynthesis; Novobiocin biosynthesis; beta-Alanine metabolism; Taurine and hypotaurine metabolism; Selenocompound metabolism; Cyanoamino acid metabolism; D-Amino acid metabolism; Glutathione metabolism; Starch and sucrose metabolism; Other glycan degradation; Amino sugar and nucleotide sugar metabolism; Streptomycin biosynthesis; Polyketide sugar unit biosynthesis; Acarbose and validamycin biosynthesis; Lipopolysaccharide biosynthesis; O-Antigen nucleotide sugar biosynthesis; O-Antigen repeat unit biosynthesis; Exopolysaccharide biosynthesis; Peptidoglycan biosynthesis; Teichoic acid biosynthesis; Glycerolipid metabolism; Inositol phosphate metabolism; Glycerophospholipid metabolism; Ether lipid metabolism; alpha-Linolenic acid metabolism; Sphingolipid metabolism; Pyruvate metabolism; Chloroalkane and chloroalkene degradation; Naphthalene degradation; Aminobenzoate degradation; Glyoxylate and dicarboxylate metabolism; Propanoate metabolism; Styrene degradation; Butanoate metabolism; C5-Branched dibasic acid metabolism; One carbon pool by folate; Methane metabolism; Carbon fixation by Calvin cycle; Other carbon fixation pathways; Thiamine metabolism; Riboflavin metabolism; Vitamin B6 metabolism; Nicotinate and nicotinamide metabolism; Pantothenate and CoA biosynthesis; Biotin metabolism; Lipoic acid metabolism; Folate biosynthesis; Porphyrin metabolism; Terpenoid backbone biosynthesis; Limonene degradation; Pinene, camphor and geraniol degradation; Nitrogen metabolism; Sulfur metabolism; Caprolactam degradation; Biosynthesis of various plant secondary metabolites; Biosynthesis of unsaturated fatty acids
